# Biosynthesis of cofactors - Streptomyces sp. RPA4-5 (part 2 of 2)
KEGG pathway srpa01240
Organism: Streptomyces sp. RPA4-5 (Prokaryotes > Bacteria > Actinomycetota > Streptomyces)
Genes are placed on KEGG's reference pathway by orthology. The organism may not use every step.
Only part of this genome's gene assignments is listed here.

Menaquinone biosynthesis, futalosine pathway (module M00930, partly present):
2. 3-[(1-Carboxyvinyl)oxy]benzoate => 6-Amino-6-deoxyfutalosine. S-Adenosyl-L-methionine + 3-[(1-Carboxyvinyl)oxy]benzoate + H2O <=> 6-Amino-6-deoxyfutalosine + L-Methionine + HCO3- (R10667, EC 2.5.1.120). Catalysed by aminodeoxyfutalosine synthase: mqnE (HEP86_18705).
3. 6-Amino-6-deoxyfutalosine => Futalosine. 6-Amino-6-deoxyfutalosine + H2O <=> Futalosine + Ammonia (R10695, EC 3.5.4.40). Catalysed by aminodeoxyfutalosine deaminase: HEP86_29120.
4. Futalosine => Dehypoxanthine futalosine. Reaction R08587.
5. Dehypoxanthine futalosine => Cyclic dehypoxanthine futalosine. Dehypoxanthine futalosine + S-Adenosyl-L-methionine <=> Cyclic dehypoxanthine futalosine + 5'-Deoxyadenosine + L-Methionine (R08588, EC 1.21.98.1). Catalysed by cyclic dehypoxanthinyl futalosine synthase: mqnC (HEP86_18645).
6. Cyclic dehypoxanthine futalosine => 1,4-Dihydroxy-6-naphthoate. Cyclic dehypoxanthine futalosine <=> 1,4-Dihydroxy-6-naphthoate + Glycerone (R08589, EC 4.1.99.29). Catalysed by 5,8-dihydroxy-2-naphthoate synthase: HEP86_24405.

Thiamine biosynthesis, prokaryotes, AIR (+ DXP/glycine) => TMP/TPP (module M00895, partly present):
1. Sulfur-carrier protein => Adenylyl-[sulfur-carrier protein]. Reaction R07459.
2. Adenylyl-[sulfur-carrier protein] => Thiocarboxy-[sulfur-carrier protein]. Reaction R07461.
3. New starting compound: Glycine => Iminoglycine. Glycine + Oxygen <=> Iminoglycine + Hydrogen peroxide (R07463, EC 1.4.3.19). Catalysed by glycine oxidase: thiO (HEP86_11740).
4. 1-Deoxy-D-xylulose 5-phosphate + Iminoglycine + Thiocarboxy-[sulfur-carrier protein] => 2-[(2R,5Z)-2-Carboxy-4-methylthiazol-5(2H)-ylidene]ethyl phosphate. 1-Deoxy-D-xylulose 5-phosphate + Iminoglycine + Thiocarboxy-[sulfur-carrier protein] <=> 2-[(2R,5Z)-2-Carboxy-4-methylthiazol-5(2H)-ylidene]ethyl phosphate + Sulfur-carrier protein + 2 H2O (R10247, EC 2.8.1.10). Catalysed by thiazole synthase: HEP86_11750.
5. 2-[(2R,5Z)-2-Carboxy-4-methylthiazol-5(2H)-ylidene]ethyl phosphate => 2-(2-Carboxy-4-methylthiazol-5-yl)ethyl phosphate. Reaction R09977.
6. New starting compound: Aminoimidazole ribotide => 4-Amino-2-methyl-5-(phosphooxymethyl)pyrimidine. Aminoimidazole ribotide + S-Adenosyl-L-methionine <=> 4-Amino-2-methyl-5-(phosphooxymethyl)pyrimidine + 5'-Deoxyadenosine + L-Methionine + Formate + CO (R03472, EC 4.1.99.17). Catalysed by phosphomethylpyrimidine synthase: thiC (HEP86_20980).
7. 4-Amino-2-methyl-5-(phosphooxymethyl)pyrimidine => 4-Amino-5-hydroxymethyl-2-methylpyrimidine diphosphate. Reaction R04509.
8. 4-Amino-5-hydroxymethyl-2-methylpyrimidine diphosphate + 2-(2-Carboxy-4-methylthiazol-5-yl)ethyl phosphate => Thiamin monophosphate. 4-Amino-5-hydroxymethyl-2-methylpyrimidine diphosphate + 2-(2-Carboxy-4-methylthiazol-5-yl)ethyl phosphate <=> Thiamin monophosphate + Diphosphate + CO2 (R10712, EC 2.5.1.3). Catalysed by thiamine-phosphate pyrophosphorylase: HEP86_11725.
9. Thiamin monophosphate => Thiamin diphosphate. ATP + Thiamin monophosphate <=> ADP + Thiamin diphosphate (R00617, EC 2.7.4.16). Catalysed by thiamine-monophosphate kinase: HEP86_28740.

Pantothenate biosynthesis, valine/L-aspartate => pantothenate (module M00119, partly present):
1. L-Valine <=> 3-Methyl-2-oxobutanoic acid. L-Valine + 2-Oxoglutarate <=> 3-Methyl-2-oxobutanoic acid + L-Glutamate (R01214, EC 2.6.1.42). Catalysed by branched-chain amino acid aminotransferase: HEP86_08570, HEP86_28520.
2. 3-Methyl-2-oxobutanoic acid => 2-Dehydropantoate. 5,10-Methylenetetrahydrofolate + 3-Methyl-2-oxobutanoic acid + H2O <=> Tetrahydrofolate + 2-Dehydropantoate (R01226, EC 2.1.2.11). Catalysed by 3-methyl-2-oxobutanoate hydroxymethyltransferase: panB (HEP86_12510).
3. 2-Dehydropantoate => (R)-Pantoate. Reaction R02472.
4. New starting compound: L-Aspartate => beta-Alanine. L-Aspartate <=> beta-Alanine + CO2 (R00489, EC 4.1.1.11). Catalysed by aspartate 1-decarboxylase: HEP86_14935.
5. (R)-Pantoate + beta-Alanine => Pantothenate. ATP + (R)-Pantoate + beta-Alanine <=> AMP + Diphosphate + Pantothenate (R02473, EC 6.3.2.1). Catalysed by pantoate--beta-alanine ligase: HEP86_23255.

Molybdenum cofactor biosynthesis, GTP => molybdenum cofactor (module M00880, partly present):
1. GTP => (8S)-3',8-Cyclo-7,8-dihydroguanosine 5'-triphosphate. GTP + S-Adenosyl-L-methionine + Reduced acceptor <=> (8S)-3',8-Cyclo-7,8-dihydroguanosine 5'-triphosphate + 5'-Deoxyadenosine + L-Methionine + Acceptor (R09394, EC 4.1.99.22). Catalysed by GTP 3',8-cyclase: moaA (HEP86_10355), HEP86_21565.
2. (8S)-3',8-Cyclo-7,8-dihydroguanosine 5'-triphosphate => Precursor Z. (8S)-3',8-Cyclo-7,8-dihydroguanosine 5'-triphosphate + H2O <=> Precursor Z + Diphosphate (R11372, EC 4.6.1.17). Catalysed by cyclic pyranopterin monophosphate synthase: moaC (HEP86_17270).
3. Precursor Z => Molybdopterin. Precursor Z + 2 Thiocarboxy-[sulfur-carrier protein] <=> Molybdopterin + 2 Sulfur-carrier protein (R09395, EC 2.8.1.12). Catalysed by molybdopterin synthase catalytic subunit: HEP86_26845.
4. Molybdopterin => Adenylated molybdopterin. Reaction R09726.
5. Adenylated molybdopterin => Molybdoenzyme molybdenum cofactor. Adenylated molybdopterin + Molybdate <=> Molybdoenzyme molybdenum cofactor + AMP + H2O (R09735, EC 2.10.1.1). Catalysed by molybdopterin molybdotransferase: HEP86_17275.

C1-unit interconversion, prokaryotes (module M00140, partly present):
1. Tetrahydrofolate => 5,10-Methylenetetrahydrofolate. 5,10-Methylenetetrahydrofolate + Glycine + H2O <=> Tetrahydrofolate + L-Serine (R00945, EC 2.1.2.1). Catalysed by glycine hydroxymethyltransferase: HEP86_25235, HEP86_27585, HEP86_28120.
2. 5,10-Methylenetetrahydrofolate <=> 5,10-Methenyltetrahydrofolate. 5,10-Methylenetetrahydrofolate + NADP+ <=> 5,10-Methenyltetrahydrofolate + NADPH (R01220, EC 1.5.1.5). Catalysed by methylenetetrahydrofolate dehydrogenase (NADP+) / methenyltetrahydrofolate cyclohydrolase: HEP86_05105, HEP86_25005.
3. 5,10-Methenyltetrahydrofolate <=> 10-Formyltetrahydrofolate. 5,10-Methenyltetrahydrofolate + H2O <=> 10-Formyltetrahydrofolate + H+ (R01655, EC 3.5.4.9). Catalysed by methylenetetrahydrofolate dehydrogenase (NADP+) / methenyltetrahydrofolate cyclohydrolase: HEP86_05105, HEP86_25005.
4. 10-Formyltetrahydrofolate => Tetrahydrofolate. Reaction R00943.

Biotin biosynthesis, pimeloyl-ACP/CoA => biotin (module M00123, partly present):
1. Pimeloyl-[acyl-carrier protein] => 8-Amino-7-oxononanoate. Reaction R10124.
2. New starting compound: Pimeloyl-CoA => 8-Amino-7-oxononanoate. Reaction R03210.
3. 8-Amino-7-oxononanoate => 7,8-Diaminononanoate. S-Adenosyl-L-methionine + 8-Amino-7-oxononanoate <=> S-Adenosyl-4-methylthio-2-oxobutanoate + 7,8-Diaminononanoate (R03231, EC 2.6.1.62). Catalysed by adenosylmethionine---8-amino-7-oxononanoate aminotransferase: HEP86_37470.
4. 7,8-Diaminononanoate => Dethiobiotin. ATP + 7,8-Diaminononanoate + CO2 <=> ADP + Orthophosphate + Dethiobiotin (R03182, EC 6.3.3.3). Catalysed by dethiobiotin synthetase: bioD (HEP86_37465).
5. Dethiobiotin => Biotin. Dethiobiotin + Sulfur donor + 2 S-Adenosyl-L-methionine + 2 e- + 2 H+ <=> Biotin + 2 L-Methionine + 2 5'-Deoxyadenosine (R01078, EC 2.8.1.6). Catalysed by biotin synthase: bioB (HEP86_37475).

Further reactions:
Sirohydrochlorin => Cobalt-sirohydrochlorin. Sirohydrochlorin + Cobalt ion <=> Cobalt-sirohydrochlorin + 2 H+ (R05807, EC 4.99.1.3). Catalysed by sirohydrochlorin cobaltochelatase: HEP86_10570.
Cobalt-sirohydrochlorin => Cobalt-factor III. Cobalt-sirohydrochlorin + S-Adenosyl-L-methionine <=> Cobalt-factor III + S-Adenosyl-L-homocysteine (R05808, EC 2.1.1.151). Catalysed by precorrin-2 C20-methyltransferase / precorrin-3B C17-methyltransferase: HEP86_20090.
Cobalt-precorrin 4 => Cobalt-precorrin 5A. Cobalt-precorrin 4 + S-Adenosyl-L-methionine <=> Cobalt-precorrin 5A + S-Adenosyl-L-homocysteine (R05810, EC 2.1.1.271). Catalysed by precorrin-4/cobalt-precorrin-4 C11-methyltransferase: cobM.
Cobalt-precorrin 5B => Cobalt-precorrin 6. Cobalt-precorrin 5B + S-Adenosyl-L-methionine <=> Cobalt-precorrin 6 + S-Adenosyl-L-homocysteine (R07773, EC 2.1.1.195). Catalysed by cobalt-precorrin-5B (C1)-methyltransferase: HEP86_20110.
Cobalt-dihydro-precorrin 6 => Cobalt-precorrin 7. Cobalt-dihydro-precorrin 6 + S-Adenosyl-L-methionine <=> Cobalt-precorrin 7 + S-Adenosyl-L-homocysteine + CO2 (R07774, EC 2.1.1.196). Catalysed by precorrin-6B C5,15-methyltransferase / cobalt-precorrin-6B C5,C15-methyltransferase: cbiE.
Cobalt-precorrin 7 => Cobalt-precorrin 8. Cobalt-precorrin 7 + S-Adenosyl-L-methionine <=> Cobalt-precorrin 8 + S-Adenosyl-L-homocysteine (R07775, EC 2.1.1.289). Catalysed by precorrin-6B C5,15-methyltransferase / cobalt-precorrin-6B C5,C15-methyltransferase: cbiE.
Cobalt-precorrin 8 <=> Cobyrinate (R05814, EC 5.4.99.60). Catalysed by precorrin-8X/cobalt-precorrin-8 methylmutase: HEP86_20085.
Malonyl-[acp] methyl ester => 3-Ketoglutaryl-[acp] methyl ester. Malonyl-[acp] methyl ester + Malonyl-[acyl-carrier protein] <=> 3-Ketoglutaryl-[acp] methyl ester + CO2 + Acyl-carrier protein (R10115, EC 2.3.1.179). Catalysed by 3-oxoacyl-[acyl-carrier-protein] synthase II: fabF (HEP86_13445).
3-Ketoglutaryl-[acp] methyl ester => 3-Hydroxyglutaryl-[acp] methyl ester. 3-Ketoglutaryl-[acp] methyl ester + NADPH + H+ <=> 3-Hydroxyglutaryl-[acp] methyl ester + NADP+ (R10116, EC 1.1.1.100). Catalysed by 3-oxoacyl-[acyl-carrier protein] reductase: HEP86_04820, fabG (HEP86_05705), HEP86_05785, HEP86_09305, fabG (HEP86_10280), HEP86_10450, HEP86_14945, HEP86_27055, HEP86_29545, HEP86_31125, HEP86_32705, HEP86_35980, HEP86_37685.
Glutaryl-[acp] methyl ester => 3-Ketopimeloyl-[acp] methyl ester. Glutaryl-[acp] methyl ester + Malonyl-[acyl-carrier protein] <=> 3-Ketopimeloyl-[acp] methyl ester + CO2 + Acyl-carrier protein (R10119, EC 2.3.1.179). Catalysed by 3-oxoacyl-[acyl-carrier-protein] synthase II: fabF.
3-Ketopimeloyl-[acp] methyl ester => 3-Hydroxypimeloyl-[acp] methyl ester. 3-Ketopimeloyl-[acp] methyl ester + NADPH + H+ <=> 3-Hydroxypimeloyl-[acp] methyl ester + NADP+ (R10120, EC 1.1.1.100). Catalysed by 3-oxoacyl-[acyl-carrier protein] reductase: HEP86_04820, fabG, HEP86_05785, HEP86_09305, HEP86_10450, HEP86_14945, HEP86_27055, HEP86_29545, HEP86_31125, HEP86_32705, HEP86_35980, HEP86_37685.
Demethylmenaquinol => Menaquinol. Demethylmenaquinol + S-Adenosyl-L-methionine <=> Menaquinol + S-Adenosyl-L-homocysteine (R09736, EC 2.1.1.163). Catalysed by demethylmenaquinone methyltransferase / 2-methoxy-6-polyprenyl-1,4-benzoquinol methylase: HEP86_18635.
4-Hydroxybenzoate + all-trans-Polyprenyl diphosphate => 4-Hydroxy-3-polyprenylbenzoate. all-trans-Polyprenyl diphosphate + 4-Hydroxybenzoate <=> 4-Hydroxy-3-polyprenylbenzoate + Diphosphate (R05000, EC 2.5.1.39). Catalysed by 4-hydroxybenzoate polyprenyltransferase: HEP86_18730.
4-Hydroxy-3-polyprenylbenzoate => 2-Polyprenylphenol. 2-Polyprenylphenol + CO2 <=> 4-Hydroxy-3-polyprenylbenzoate (R04985, EC 4.1.1.98). Catalysed by 4-hydroxy-3-polyprenylbenzoate decarboxylase: HEP86_18735; flavin prenyltransferase: HEP86_18715, HEP86_39215.
2-Methoxy-6-all-trans-polyprenyl-1,4-benzoquinol => 5-Methoxy-2-methyl-3-(all-trans-polyprenyl)benzene-1,4-diol. S-Adenosyl-L-methionine + 2-Methoxy-6-all-trans-polyprenyl-1,4-benzoquinol <=> S-Adenosyl-L-homocysteine + 5-Methoxy-2-methyl-3-(all-trans-polyprenyl)benzene-1,4-diol (R09737, EC 2.1.1.201). Catalysed by demethylmenaquinone methyltransferase / 2-methoxy-6-polyprenyl-1,4-benzoquinol methylase: HEP86_18635.
D-Fructose 6-phosphate => D-Mannose 6-phosphate. D-Mannose 6-phosphate <=> D-Fructose 6-phosphate (R00772, EC 5.3.1.8). Catalysed by mannose-6-phosphate isomerase: manA (HEP86_16390).
D-Mannose 1-phosphate => GDP-mannose. GTP + D-Mannose 1-phosphate <=> Diphosphate + GDP-mannose (R00885, EC 2.7.7.13). Catalysed by mannose-1-phosphate guanylyltransferase: HEP86_16455.
7,8-Dihydroneopterin => 6-(Hydroxymethyl)-7,8-dihydropterin. 7,8-Dihydroneopterin <=> Glycolaldehyde + 6-(Hydroxymethyl)-7,8-dihydropterin (R03504, EC 4.1.2.25). Catalysed by 7,8-dihydroneopterin aldolase/epimerase/oxygenase: folB (HEP86_23180).
6-(Hydroxymethyl)-7,8-dihydropterin => Dihydropteroate. 6-(Hydroxymethyl)-7,8-dihydropterin + 4-Aminobenzoate <=> Dihydropteroate + H2O (R03066, EC 2.5.1.15). Catalysed by dihydropteroate synthase: folP (HEP86_23170), folP (HEP86_26540).
6-Hydroxymethyl-7,8-dihydropterin diphosphate => Dihydropteroate. 6-Hydroxymethyl-7,8-dihydropterin diphosphate + 4-Aminobenzoate <=> Diphosphate + Dihydropteroate (R03067, EC 2.5.1.15). Catalysed by dihydropteroate synthase: folP.
Dihydropteroate => Dihydrofolate. ATP + Dihydropteroate + L-Glutamate <=> ADP + Orthophosphate + Dihydrofolate (R02237, EC 6.3.2.12, 6.3.2.17). Catalysed by dihydrofolate synthase / folylpolyglutamate synthase: HEP86_14510.
D-Glucose 1-phosphate => UDP-glucose. UTP + D-Glucose 1-phosphate <=> Diphosphate + UDP-glucose (R00289, EC 2.7.7.9). Catalysed by UTP--glucose-1-phosphate uridylyltransferase: galU (HEP86_17280).
UDP-glucose => UDP-glucuronate. UDP-glucose + H2O + 2 NAD+ <=> UDP-glucuronate + 2 NADH + 2 H+ (R00286, EC 1.1.1.22). Catalysed by UDPglucose 6-dehydrogenase: HEP86_16520.
2-Oxo-3-hydroxy-4-phosphobutanoate <=> O-Phospho-4-hydroxy-L-threonine. O-Phospho-4-hydroxy-L-threonine + 2-Oxoglutarate <=> 2-Oxo-3-hydroxy-4-phosphobutanoate + L-Glutamate (R05085, EC 2.6.1.52). Catalysed by phosphoserine aminotransferase: serC (HEP86_24570).
(2S)-Lactyl-2-diphospho-5'-guanosine + 7,8-Didemethyl-8-hydroxy-5-deazariboflavin => Coenzyme F420-0. 7,8-Didemethyl-8-hydroxy-5-deazariboflavin + (2S)-Lactyl-2-diphospho-5'-guanosine <=> Coenzyme F420-0 + GMP (R09398, EC 2.7.8.28). Catalysed by LPPG:FO 2-phospho-L-lactate transferase: HEP86_16440.
3-Aminopropanal => beta-Alanine. 3-Aminopropanal + NAD+ + H2O <=> beta-Alanine + NADH + H+ (R00904, EC 1.2.1.3). Catalysed by aldehyde dehydrogenase (NAD+): HEP86_09675, HEP86_12950, HEP86_23075, HEP86_25575.
8-Amino-7-(carboxyamino)nonanoate => Dethiobiotin. 8-Amino-7-(carboxyamino)nonanoate + ATP <=> Dethiobiotin + ADP + Orthophosphate (R12934, EC 6.3.3.3). Catalysed by dethiobiotin synthetase: bioD.
L-Glutamate => gamma-L-Glutamyl-L-cysteine. ATP + L-Glutamate + L-Cysteine <=> ADP + Orthophosphate + gamma-L-Glutamyl-L-cysteine (R00894, EC 6.3.2.2). Catalysed by glutamate---cysteine ligase: egtA (HEP86_34355).
D-Ribose 5-phosphate + D-Glyceraldehyde 3-phosphate + L-Glutamine => Pyridoxal phosphate. D-Ribose 5-phosphate + D-Glyceraldehyde 3-phosphate + L-Glutamine <=> Pyridoxal phosphate + L-Glutamate + 3 H2O + Orthophosphate (R10089, EC 4.3.3.6). Catalysed by pyridoxal 5'-phosphate synthase pdxS subunit: pdxS (HEP86_08445); pyridoxal 5'-phosphate synthase pdxT subunit: pdxT (HEP86_08440).
7,8-Dihydroneopterin 3'-triphosphate => 7,8-Dihydroneopterin. 7,8-Dihydroneopterin 3'-triphosphate + 3 H2O <=> 7,8-Dihydroneopterin + 3 Orthophosphate (R04620, EC 3.1.3.1). Catalysed by alkaline phosphatase D: HEP86_11535, HEP86_12660, HEP86_36500.
Chorismate => 4-Amino-4-deoxychorismate. Chorismate + L-Glutamine <=> 4-Amino-4-deoxychorismate + L-Glutamate (R01716, EC 2.6.1.85). Catalysed by para-aminobenzoate synthetase component II: HEP86_20560; para-aminobenzoate synthetase component I: HEP86_08575.
Phylloquinone => Phylloquinol. Phylloquinone + NADH + H+ <=> Phylloquinol + NAD+ (R03816, EC 1.6.5.2). Catalysed by NAD(P)H dehydrogenase (quinone): HEP86_21630; NAD(P)H dehydrogenase (quinone): HEP86_00960, HEP86_12750, wrbA (HEP86_23095), HEP86_28805; NAD(P)H dehydrogenase (quinone): HEP86_18490, HEP86_32355.
Heme => Heme O. Heme + H2O + trans,trans-Farnesyl diphosphate <=> Heme O + Diphosphate (R07411, EC 2.5.1.141). Catalysed by heme o synthase: HEP86_10855.
Heme O => Heme A. Heme O + H2O + 2 Acceptor <=> Heme A + 2 Reduced acceptor (R07412, EC 1.17.99.9). Catalysed by heme a synthase: HEP86_10840.
GTP => 7,8-Dihydroneopterin 3'-triphosphate. GTP + H2O <=> 7,8-Dihydroneopterin 3'-triphosphate + Formate (R00424, EC 3.5.4.16). Catalysed by GTP cyclohydrolase IA: HEP86_14870, folE (HEP86_23155), HEP86_30415.
4-Methyl-5-(2-phosphooxyethyl)thiazole + 4-Amino-5-hydroxymethyl-2-methylpyrimidine diphosphate => Thiamin monophosphate. 4-Amino-5-hydroxymethyl-2-methylpyrimidine diphosphate + 4-Methyl-5-(2-phosphooxyethyl)thiazole <=> Diphosphate + Thiamin monophosphate (R03223, EC 2.5.1.3). Catalysed by thiamine-phosphate pyrophosphorylase: HEP86_11725.
Menaquinone => Menaquinol. Menaquinone + H+ + NADH <=> Menaquinol + NAD+ (R02964, EC 1.6.5.2). Catalysed by NAD(P)H dehydrogenase (quinone): HEP86_21630; NAD(P)H dehydrogenase (quinone): HEP86_00960, HEP86_12750, wrbA, HEP86_28805; NAD(P)H dehydrogenase (quinone): HEP86_18490, HEP86_32355.
NAD+ => NADP+. ATP + NAD+ <=> ADP + NADP+ (R00104, EC 2.7.1.23). Catalysed by NAD+ kinase: HEP86_03125, HEP86_10075.
Tetrahydrofolate <=> THF-L-glutamate. ATP + Tetrahydrofolate + L-Glutamate <=> ADP + Orthophosphate + THF-L-glutamate (R00942, EC 6.3.2.17). Catalysed by dihydrofolate synthase / folylpolyglutamate synthase: HEP86_14510.
Enzyme N6-(dihydrolipoyl)lysine <=> Enzyme N6-(lipoyl)lysine. Enzyme N6-(dihydrolipoyl)lysine + NAD+ <=> Enzyme N6-(lipoyl)lysine + NADH + H+ (R07618, EC 1.8.1.4). Catalysed by dihydrolipoyl dehydrogenase: lpdA (HEP86_12095), lpdA (HEP86_31080).
L-Methionine => S-Adenosyl-L-methionine. Orthophosphate + Diphosphate + S-Adenosyl-L-methionine <=> ATP + L-Methionine + H2O (R00177, EC 2.5.1.6). Catalysed by S-adenosylmethionine synthetase: HEP86_08210.
Nicotinamide => Nicotinate. Nicotinamide + H2O <=> Nicotinate + Ammonia (R01268, EC 3.5.1.19). Catalysed by nicotinamidase/pyrazinamidase: HEP86_15860.
Nicotinate => Nicotinate D-ribonucleotide. Nicotinate D-ribonucleotide + Diphosphate + ADP + Orthophosphate <=> Nicotinate + 5-Phospho-alpha-D-ribose 1-diphosphate + ATP + H2O + H+ (R01724, EC 6.3.4.21). Catalysed by nicotinate phosphoribosyltransferase: HEP86_15855.
Cob(I)alamin => Cobamide coenzyme. ATP + Cob(I)alamin <=> Triphosphate + Cobamide coenzyme (R01492, EC 2.5.1.17). Catalysed by cob(I)alamin adenosyltransferase: HEP86_27655; cob(I)alamin adenosyltransferase: cobO.
3-(4-Hydroxyphenyl)pyruvate => Homogentisate. 3-(4-Hydroxyphenyl)pyruvate + Oxygen <=> Homogentisate + CO2 (R02521, EC 1.13.11.27). Catalysed by 4-hydroxyphenylpyruvate dioxygenase: hppD (HEP86_15930).
L-Cysteine => [Enzyme]-S-sulfanylcysteine. [Enzyme]-cysteine + L-Cysteine <=> [Enzyme]-S-sulfanylcysteine + L-Alanine (R07460, EC 2.8.1.7). Catalysed by cysteine desulfurase: HEP86_28235.
THF-polyglutamate <=> THF-polyglutamate. ATP + THF-polyglutamate(n) + L-Glutamate <=> ADP + Orthophosphate + THF-polyglutamate(n+1) (R04241, EC 6.3.2.17). Catalysed by dihydrofolate synthase / folylpolyglutamate synthase: HEP86_14510.

Other genes on the map:
folK (HEP86_23185): 2-amino-4-hydroxy-6-hydroxymethyldihydropteridine diphosphokinase [K00950; EC 2.7.6.3]

Modules complete in this genome:
Riboflavin biosynthesis, plants and bacteria, GTP => riboflavin/FMN/FAD (M00125)
Adenine ribonucleotide biosynthesis, IMP => ADP,ATP (M00049)
Pyrimidine ribonucleotide biosynthesis, UMP => UDP/UTP,CDP/CTP (M00052)
NAD biosynthesis, aspartate => quinolinate => NAD (M00115)
Coenzyme A biosynthesis, pantothenate => CoA (M00120)
Siroheme biosynthesis, glutamyl-tRNA => siroheme (M00846)
Lipoic acid biosynthesis, plants and bacteria, octanoyl-ACP => dihydrolipoyl-E2/H (M00881)
Heme biosynthesis, bacteria, glutamyl-tRNA => coproporphyrin III => heme (M00926)
Pyridoxal phosphate biosynthesis, R5P + glyceraldehyde-3P + glutamine => pyridoxal-P (M00916)
